One subsystem of AGORA2 Streptococcus oralis SK304, a genome-scale metabolic model of Streptococcus oralis SK304, version 2.01: 135 reactions and 125 genes.

1. Demand for ATP, Cytosolic
   ATP + H2O → ADP + H+ + phosphate  (cytosol)
   MetaNetX MNXR892

2. DNA replication
   → DNA replication  (cytosol)
   Genes: HMPREF1125_RS08925 and HMPREF1125_RS04265 and HMPREF1125_RS10270 and unknown gene and HMPREF1125_RS06380 and (WP_000282461.1 or WP_000609592.1 or HMPREF1125_RS07150) and HMPREF1125_RS08370 and HMPREF1125_RS08815 and HMPREF1125_RS09785 and HMPREF1125_RS08405 and HMPREF1125_RS02850 and (HMPREF1125_RS06375 or WP_000105282.1) and HMPREF1125_RS05905 and (WP_001154043.1 or HMPREF1125_RS08460) and HMPREF1125_RS08650 and unknown gene and (HMPREF1125_RS08575 or WP_000179622.1) and HMPREF1125_RS08360 and HMPREF1125_RS08450 and (HMPREF1125_RS03315 or WP_000134081.1 or WP_025172318.1) and (WP_000401895.1 or WP_000227918.1 or HMPREF1125_RS09840 or WP_000792743.1) and HMPREF1125_RS08160 and HMPREF1125_RS05910

3. Protein biosynthesis
   → Protein biosynthesis  (cytosol)
   Genes: HMPREF1125_RS11700 and HMPREF1125_RS04360 and HMPREF1125_RS11710 and HMPREF1125_RS10310 and HMPREF1125_RS11655 and HMPREF1125_RS05720 and HMPREF1125_RS12130 and HMPREF1125_RS06050 and HMPREF1125_RS11625 and HMPREF1125_RS04915 and HMPREF1125_RS04100 and HMPREF1125_RS02655 and HMPREF1125_RS11665 and (WP_000163661.1 or HMPREF1125_RS04260) and HMPREF1125_RS07135 and HMPREF1125_RS07180 and unknown gene and HMPREF1125_RS08290 and HMPREF1125_RS05980 and HMPREF1125_RS05760 and HMPREF1125_RS04010 and HMPREF1125_RS11705 and HMPREF1125_RS11720 and HMPREF1125_RS11630 and HMPREF1125_RS05190 and HMPREF1125_RS12320 and HMPREF1125_RS11750 and HMPREF1125_RS07145 and (HMPREF1125_RS05755 or HMPREF1125_RS09915 or HMPREF1125_RS06825) and HMPREF1125_RS10320 and HMPREF1125_RS11675 and HMPREF1125_RS09630 and HMPREF1125_RS07875 and HMPREF1125_RS10185 and HMPREF1125_RS11745 and (HMPREF1125_RS05860 or WP_001209192.1) and HMPREF1125_RS07455 and HMPREF1125_RS11785 and HMPREF1125_RS10415 and HMPREF1125_RS04370 and HMPREF1125_RS10180 and HMPREF1125_RS11635 and HMPREF1125_RS04855 and HMPREF1125_RS11640 and HMPREF1125_RS05280 and HMPREF1125_RS04860 and HMPREF1125_RS06785 and HMPREF1125_RS11660 and HMPREF1125_RS05775 and HMPREF1125_RS11715 and HMPREF1125_RS07605 and HMPREF1125_RS05810 and HMPREF1125_RS12350 and HMPREF1125_RS11680 and HMPREF1125_RS12330 and HMPREF1125_RS11765 and HMPREF1125_RS07740 and HMPREF1125_RS06150 and HMPREF1125_RS07185 and HMPREF1125_RS11690 and HMPREF1125_RS11220 and HMPREF1125_RS11670 and HMPREF1125_RS02625 and HMPREF1125_RS07870 and HMPREF1125_RS08300 and HMPREF1125_RS11685 and HMPREF1125_RS07155 and HMPREF1125_RS12345 and HMPREF1125_RS11725 and HMPREF1125_RS03855 and HMPREF1125_RS04490 and HMPREF1125_RS11755 and HMPREF1125_RS11650 and HMPREF1125_RS04365 and HMPREF1125_RS08210 and HMPREF1125_RS11695 and HMPREF1125_RS11645

4. RNA transcription
   → RNA transcription  (cytosol)
   Genes: unknown genes and HMPREF1125_RS08885 and HMPREF1125_RS07085 and HMPREF1125_RS08890 and HMPREF1125_RS08235 and (WP_000661473.1 or HMPREF1125_RS08645) and (HMPREF1125_RS09835 or WP_000201892.1) and (WP_000748120.1 or HMPREF1125_RS06895) and HMPREF1125_RS11760 and HMPREF1125_RS11960 and HMPREF1125_RS11955 and HMPREF1125_RS06210

Boundary reactions, cytosol, leaves the system: 4-Hydroxy-benzyl alcohol; 5-deoxyribose; Hydroquinone; Sodium; teichuronic acid (GlcA + GalNac, 45 repeating unit).

Boundary reactions, cytosol, both ways: 4,5-dihydroxy-2,3-pentanedione; Produced biomass; Peptidoglycan polymer (n-1 subunits).

Boundary reactions, extracellular space, both ways: 1,2-Diacyl-sn-glycerol (dioctadecanoyl, n-C18:0); meso-2,6-Diaminoheptanedioate; 4-Amino-5-hydroxymethyl-2-methylpyrimidine; 7-Aminoclonazepam; chenodeoxycholate; Acetate; Acetaldehyde; N-acetyl-D-glucosamine; Adenosylcobalamin; L-alanyl-L-aspartate; L-alanyl-L-glutamine; L-alanyl-L-glutamate; L-alanylglycine; L-alanyl-L-histidine; L-alanyl-L-leucine; L-alanyl-L-threonine; 7-Amino Nitrozepam; L-arabinose; Arbutin; L-arginine; Biotin; calcium(2+); Cob(I)alamin; Cob(II)alamin; Cadmium; L-cysteinylglycine; Chloramphenicol; Cholate; Chloride; Carbon dioxide; Co2+; Cu2+; L-cysteine; Clonazepam; deoxycholic acid; Gemcitabine; 2,2-Difluorodeoxyuridine; glycochenodeoxycholate; Ethanol; Fe3+; Folate; Formate; D-Fructose; D-Galactose; galactitol; D-Glucosamine; glycocholate; D-glucose; L-glutamine; Glycine; Glycyl-L-asparagine; Glycyl-L-aspartate; glycine betaine; Gly-Cys; Glycyl-L-glutamine; Glycyl-L-glutamate; Glycylleucine; Glycyl-L-methionine; Glycylphenylalanine; Glycylproline; Glycyl-L-tyrosine; proton; Water; Hg2+; L-histidine; L-isoleucine; potassium; L-lactate; Lactulose; Lactose; L-leucine; Maltose; Maltohexaose; maltotriose; D-Mannose; mannotriose (beta-1,4); D-Methionine; L-methionine; L-methionyl-L-alanine; L-methionine-R-sulfoxide; L-Methionine Sulfoxide; magnesium; Mn2+; D-Mannitol; Menaquinone 7; Sodium; Nicotinate; Nitrosochloramphenicol; Ammonium; NMN; Nitrazepam, Benzalin, Neozepam; O2; Lead; Protoheme; hydrogenphosphate; (R)-Pantothenate; L-proline; Putrescine; pullulan (n=1200 repeat units, alpha-1,4 and alph-1,6 bounds); Pyridoxine; Ubiquinone-8; Riboflavin; Salicin; D-glucitol; L-serine; Siroheme; sulfate; Spermidine; starch, structure 1 (1,6-{7[1,4-Glc], 4[1,4-Glc]}); starch, structure 2 (1,6-{2[1,4-Glc], [1,4-Glc]}); Stachyose; Succinate; Sucrose; Taurine; taurocholate; taurochenodeoxycholate; Taurodeoxycholic acid; Thiamin; Trehalose; uracil; L-valine; Xanthine; Zinc.

Genes: HMPREF1125_RS08925, HMPREF1125_RS04265, HMPREF1125_RS10270, HMPREF1125_RS06380, WP_000282461.1, WP_000609592.1, HMPREF1125_RS07150, HMPREF1125_RS08370, HMPREF1125_RS08815, HMPREF1125_RS09785, HMPREF1125_RS08405, HMPREF1125_RS02850, HMPREF1125_RS06375, WP_000105282.1, HMPREF1125_RS05905, WP_001154043.1, HMPREF1125_RS08460, HMPREF1125_RS08650, HMPREF1125_RS08575, WP_000179622.1, HMPREF1125_RS08360, HMPREF1125_RS08450, HMPREF1125_RS03315, WP_000134081.1, WP_025172318.1, WP_000401895.1, WP_000227918.1, HMPREF1125_RS09840, WP_000792743.1, HMPREF1125_RS08160, HMPREF1125_RS05910, HMPREF1125_RS11700, HMPREF1125_RS04360, HMPREF1125_RS11710, HMPREF1125_RS10310, HMPREF1125_RS11655, HMPREF1125_RS05720, HMPREF1125_RS12130, HMPREF1125_RS06050, HMPREF1125_RS11625, HMPREF1125_RS04915, HMPREF1125_RS04100, HMPREF1125_RS02655, HMPREF1125_RS11665, WP_000163661.1, HMPREF1125_RS04260, HMPREF1125_RS07135, HMPREF1125_RS07180, HMPREF1125_RS08290, HMPREF1125_RS05980, HMPREF1125_RS05760, HMPREF1125_RS04010, HMPREF1125_RS11705, HMPREF1125_RS11720, HMPREF1125_RS11630, HMPREF1125_RS05190, HMPREF1125_RS12320, HMPREF1125_RS11750, HMPREF1125_RS07145, HMPREF1125_RS05755, HMPREF1125_RS09915, HMPREF1125_RS06825, HMPREF1125_RS10320, HMPREF1125_RS11675, HMPREF1125_RS09630, HMPREF1125_RS07875, HMPREF1125_RS10185, HMPREF1125_RS11745, HMPREF1125_RS05860, WP_001209192.1, HMPREF1125_RS07455, HMPREF1125_RS11785, HMPREF1125_RS10415, HMPREF1125_RS04370, HMPREF1125_RS10180, HMPREF1125_RS11635, HMPREF1125_RS04855, HMPREF1125_RS11640, HMPREF1125_RS05280, HMPREF1125_RS04860, HMPREF1125_RS06785, HMPREF1125_RS11660, HMPREF1125_RS05775, HMPREF1125_RS11715, HMPREF1125_RS07605, HMPREF1125_RS05810, HMPREF1125_RS12350, HMPREF1125_RS11680, HMPREF1125_RS12330, HMPREF1125_RS11765, HMPREF1125_RS07740, HMPREF1125_RS06150, HMPREF1125_RS07185, HMPREF1125_RS11690, HMPREF1125_RS11220, HMPREF1125_RS11670, HMPREF1125_RS02625, HMPREF1125_RS07870, HMPREF1125_RS08300, HMPREF1125_RS11685, HMPREF1125_RS07155, HMPREF1125_RS12345, HMPREF1125_RS11725, HMPREF1125_RS03855, HMPREF1125_RS04490, HMPREF1125_RS11755, HMPREF1125_RS11650, HMPREF1125_RS04365, HMPREF1125_RS08210, HMPREF1125_RS11695, HMPREF1125_RS11645, HMPREF1125_RS08885, HMPREF1125_RS07085, HMPREF1125_RS08890, HMPREF1125_RS08235, WP_000661473.1, HMPREF1125_RS08645, HMPREF1125_RS09835, WP_000201892.1, WP_000748120.1, HMPREF1125_RS06895, HMPREF1125_RS11760, HMPREF1125_RS11960, HMPREF1125_RS11955, HMPREF1125_RS06210

Subsystem: Exchange/demand reaction